One subsystem of AGORA2 Klebsiella pneumoniae JH1, a genome-scale metabolic model of Klebsiella pneumoniae JH1, version 2.01: 18 reactions and 25 genes.
Reactions are grouped by the subsystem they have in other AGORA2 strains.

- 2-Deoxy-5-hydroxymethylcytidine-5-diphosphate + ATP ⇌ 2-Deoxy-5-hydroxymethylcytidine-5-triphosphate + ADP in the cytoplasm. ATP:2-deoxy-5-hydroxymethylcytidine-5-diphosphate phosphotransferase, encoded by WP_004144312.1.
- cytosine + H2O + H+ → Ammonium + uracil in the cytoplasm. Cytosine Deaminase (EC 3.5.4.1), encoded by WP_004183377.1 or JH1_RS0112450 or JH1_RS0120045 or JH1_RS0117180 or WP_004185935.1.
- phosphate + Uridine ⇌ alpha-D-Ribose 1-phosphate + uracil in the cytoplasm. Pyrimidine-Nucleoside Phosphorylase (Uracil) (EC 2.4.2.2, 2.4.2.3), encoded by WP_002883419.1 or JH1_RS0116455.
- dCTP + 2 H2O → dUMP + Ammonium + Diphosphate in the cytoplasm. dCTP aminohydrolase (dUMP-forming), encoded by WP_004184874.1 or JH1_RS0106475.
- dUMP + H2O → Deoxyuridine + phosphate in the cytoplasm. 5-Nucleotidase (dUMP) (EC 3.1.3.5, 3.1.3.89), encoded by JH1_RS0102125 or JH1_RS0101105 or JH1_RS0103875.
- 5,6-dihydrouracil + H2O → N-carbamoyl-beta-alaninate + H+ in the cytoplasm. Dihydropyrimidinase (5, 6-Dihydrouracil) (EC 3.5.2.2), encoded by JH1_RS0110250 or JH1_RS0106660.
- N-carbamoyl-beta-alaninate + H2O + 2 H+ → beta-alanine + CO2 + Ammonium in the cytoplasm. B-Ureidopropionase (EC 3.5.1.6), encoded by JH1_RS0124315.
- 5,6-dihydrothymine + H2O → 3-Ureidoisobutyrate + H+ in the cytoplasm. Dihydropyrimidinase (Dihydrothymine) (EC 3.5.2.2), encoded by JH1_RS0110250 or JH1_RS0106660.
- 3-Ureidoisobutyrate + H2O + 2 H+ → D-3-Amino-isobutanoate + CO2 + Ammonium in the cytoplasm. Beta-Ureidopropionase (D-3-Amino-Isobutanoate Forming), encoded by JH1_RS0124315.
- dUTP + H2O → dUMP + H+ + Diphosphate in the cytoplasm. DUTP Diphosphatase (EC 3.6.1.-, 3.6.1.23, 3.6.1.9), encoded by JH1_RS0115645 or WP_004145270.1 or WP_004144532.1 or WP_004185345.1 or JH1_RS0113650 or WP_004183502.1.
- 5-Methylcytosine + H2O + H+ → Ammonium + Thymine in the cytoplasm. 5-Methylcytosine aminohydrolase (EC 3.5.4.1), encoded by WP_004185935.1 or JH1_RS0120045 or JH1_RS0117180 or WP_004183377.1 or JH1_RS0112450.
- phosphate + Thymidine ⇌ 2-Deoxy-D-ribose 1-phosphate + Thymine in the cytoplasm. Thymidine Phosphorylase (EC 2.4.2.2, 2.4.2.4), encoded by WP_002887787.1 or JH1_RS0118965.
- H2O + UMP → phosphate + Uridine in the cytoplasm. 5-Nucleotidase (UMP) (EC 3.1.3.5), encoded by JH1_RS0102125 or JH1_RS0101105.
- dCMP + H2O → Deoxycytidine + phosphate in the cytoplasm. 5-Nucleotidase (dCMP) (EC 3.1.3.5, 3.1.3.89), encoded by JH1_RS0101105 or JH1_RS0102125.
- Deoxycytidine + H2O + H+ → Deoxyuridine + Ammonium in the cytoplasm. Deoxycytidine Deaminase (EC 3.5.4.5), encoded by JH1_RS0106475 or WP_004184874.1 or JH1_RS0101220.
- CMP + H2O → Cytidine + phosphate in the cytoplasm. 5-Nucleotidase (CMP) (EC 3.1.3.5, 3.1.3.91), encoded by JH1_RS0101105 or JH1_RS0102125.
- Cytidine + H2O + H+ → Ammonium + Uridine in the cytoplasm. Cytidine Deaminase (EC 3.5.4.5), encoded by JH1_RS0106475 or WP_004184874.1 or JH1_RS0101220.
- dTMP + H2O → phosphate + Thymidine in the cytoplasm. 5-Nucleotidase (dTMP) (EC 3.1.3.35, 3.1.3.5, 3.1.3.89), encoded by JH1_RS0102125 or JH1_RS0101105.

Subsystem: Pyrimidine catabolism